glutathione-mediated detoxification I in an organism or community that the file does not name
Subsystem of GCF_000154205.1_ASM15420v1_genomic (zimmmermann-kogadeeva-group/GEMsembler), a genome-scale metabolic model of an organism or community that the file does not name. It holds 7 reactions and 4 genes.

1. L-Cysteine hydrogen-sulfide-lyase (deaminating; pyruvate-forming) (rxn00566_c0), EC 4.4.1.13, 4.4.1.6, 4.4.1.8
   H2O + L-Cysteine → Pyruvate + H+ + NH3 + H2S  (cytosol)
   Genes: NZ_DS362220.1_144831_143671 or NZ_DS362236.1_40060_38915 or NZ_DS362240.1_216268_217530 or NZ_DS362242.1_22176_23390

2. L-Cystine L-Cysteine-lyase (deaminating) (rxn01735_c0), EC 4.4.1.13, 4.4.1.6, 4.4.1.8
   H2O + L-Cystine ⇌ Pyruvate + NH3 + Thiocysteine  (cytosol)
   Genes: NZ_DS362220.1_144831_143671 or NZ_DS362236.1_40060_38915 or NZ_DS362240.1_216268_217530 or NZ_DS362242.1_22176_23390

3. Cystathionine L-homocysteine-lyase (deaminating) (rxn00950_c0), EC 4.4.1.13, 4.4.1.6, 4.4.1.8
   H2O + Cystathionine → Pyruvate + NH3 + Homocysteine  (cytosol)
   Genes: NZ_DS362220.1_144831_143671 or NZ_DS362236.1_40060_38915 or NZ_DS362240.1_216268_217530 or NZ_DS362242.1_22176_23390

4. Selenocystathionine L-homocysteine-lyase (deaminating) (rxn03379_c0), EC 4.4.1.13, 4.4.1.6, 4.4.1.8
   H2O + Selenocystathionine → Pyruvate + NH3 + Selenohomocysteine  (cytosol)
   Genes: NZ_DS362220.1_144831_143671 or NZ_DS362236.1_40060_38915 or NZ_DS362240.1_216268_217530 or NZ_DS362242.1_22176_23390

5. S-Alkyl-L-cysteine alkylthiol-lyase (deaminating) (rxn06282_c0), EC 4.4.1.13, 4.4.1.6, 4.4.1.8
   H+ + H2O + S-Alkyl-L-cysteine → Pyruvate + NH3 + Alkyl thiol  (cytosol)
   Genes: NZ_DS362220.1_144831_143671 or NZ_DS362236.1_40060_38915 or NZ_DS362240.1_216268_217530 or NZ_DS362242.1_22176_23390

6. RS-CH2-CH(NH3+)COO- thiol-lyase (deaminating) (rxn06404_c0), EC 4.4.1.13, 4.4.1.6, 4.4.1.8
   H+ + H2O + S-Aryl-L-cysteine → Pyruvate + NH3 + RSH  (cytosol)
   Genes: NZ_DS362220.1_144831_143671 or NZ_DS362236.1_40060_38915 or NZ_DS362240.1_216268_217530 or NZ_DS362242.1_22176_23390

7. L-cystathionine L-homocysteine-lyase (deaminating; pyruvate-forming) (rxn15166_c0), EC 4.4.1.13, 4.4.1.6, 4.4.1.8
   H2O + (2R)-2-azaniumyl-4-{[(2R)-2-azaniumyl-2-carboxylatoethyl]sulfanyl}butanoate → Pyruvate + NH3 + Homocysteine  (cytosol)
   Genes: NZ_DS362220.1_144831_143671 or NZ_DS362236.1_40060_38915 or NZ_DS362240.1_216268_217530 or NZ_DS362242.1_22176_23390

Genes: NZ_DS362220.1_144831_143671, NZ_DS362236.1_40060_38915, NZ_DS362240.1_216268_217530, NZ_DS362242.1_22176_23390